# Polyketide sugar unit biosynthesis - Janthinobacterium sp. 17J80-10
KEGG pathway jaj00523
Organism: Janthinobacterium sp. 17J80-10 (Prokaryotes > Bacteria > Betaproteobacteria > Janthinobacterium)
The steps and any description are KEGG's general ones. This genome's genes are matched to them by orthology.
Class: Metabolism > Metabolism of terpenoids and polyketides

[dTDP-L-Rha biosynthesis, Glc-1P => dTDP-L-Rha (module M00793, complete in this genome)]
(1) D-Glucose 1-phosphate => dTDP-glucose. dTTP + D-Glucose 1-phosphate <=> Diphosphate + dTDP-glucose (R02328, EC 2.7.7.24). Catalysed by glucose-1-phosphate thymidylyltransferase: rfbA (EKL02_16115).
(2) dTDP-glucose => dTDP-4-oxo-6-deoxy-D-glucose. dTDP-glucose <=> dTDP-4-oxo-6-deoxy-D-glucose + H2O (R06513, EC 4.2.1.46). Catalysed by dTDP-glucose 4,6-dehydratase: rfbB (EKL02_16105).
(3) dTDP-4-oxo-6-deoxy-D-glucose <=> dTDP-4-dehydro-beta-L-rhamnose (R06514, EC 5.1.3.13). Catalysed by dTDP-4-dehydrorhamnose 3,5-epimerase: rfbC (EKL02_16120).
(4) dTDP-4-dehydro-beta-L-rhamnose => dTDP-L-rhamnose. dTDP-L-rhamnose + NADP+ <=> dTDP-4-dehydro-beta-L-rhamnose + NADPH + H+ (R02777, EC 1.1.1.133). Catalysed by dTDP-4-dehydrorhamnose reductase: EKL02_16110.

[Modules complete in this genome]
- dTDP-L-Rha biosynthesis, Glc-1P => dTDP-L-Rha (M00793)
